525381.4 (emmamglass/PATHGENN): Xylene degradation
Organism: Streptococcus pneumoniae TCH8431/19A
3 reactions and 2 genes.
The model file names no subsystems; reactions are grouped by the subsystem or pathway that their identifiers have in BiGG, VMH, KEGG or MetaCyc, so a group may be only a fragment of its pathway.
The model names genes by KEGG entries, such as sjj:SPJ_0097. These are probably homologs, not this organism's own genes.

1. 4-Methylcatechol:oxygen 2,3-oxidoreductase(decyclizing), EC 1.13.11.2
   4-Methylcatechol + O2 -> 2-Hydroxy-5-methyl-cis,cis-muconic semialdehyde + H+  (cytosol)
   Genes: sjj:SPJ_0097

2. 3-Methylcatechol:oxygen 2,3-oxidoreductase(decyclizing), EC 1.13.11.2
   3-Methylcatechol + O2 -> 2-Hydroxy-6-oxo-hept-2,4-dienoate + H+  (cytosol)
   Genes: sjj:SPJ_0097

3. 2-Hydroxy-5-Methyl-Cis,Cis-Muconate 2-Oxo-5-Methyl-Cis-Muconate Isomerase, EC 5.3.2.-
   2-Hydroxy-5-methyl-cis,cis-muconate <-> 2-Oxo-5-methyl-cis-muconate  (cytosol)
   Genes: spn:SP_1017

Genes: sjj:SPJ_0097, spn:SP_1017